Exchange and demand reactions in an organism or community that the file does not name
Subsystem of ML_bin_5_pep (JianfengLiu1/Biohydrogen_GEMs_iMeta), a genome-scale metabolic model of an organism or community that the file does not name. It holds 162 reactions.

Boundary reactions, extracellular space, leaves the system: (R)-Propane-1,2-diol; 2,5-diketo-D-gluconate; 2-Dehydro-3-deoxy-D-gluconate; 2-Phosphoglycolate; 4-Aminobenzoate; 4-Hydroxy-benzyl alcohol; 5-Dehydro-D-gluconate; 5'-deoxyribose; 5-Methylthio-5-deoxy-D-ribulose 1-phosphate; 6-Phospho-D-gluconate; L-alanine-D-glutamate-meso-2,6-diaminoheptanedioate; 4-aminobenzoate-glutamate; Acetaldehyde; N-Acetyl-D-glucosamine; N-Acetyl-D-mannosamine; N-Acetylneuraminate; R Acetoin; Adenine; Ala L asp L; Ala L glu L; D-Alanine; L-Alanine; D-Alanyl-D-alanine; N-Acetyl-D-glucosamine(anhydrous)N-Acetylmuramic acid; Ampicillin; D Arabinose; Arbutin 6-phosphate; Arbutin; L-Arginine; L-Asparagine; D-Aspartate; L-Aspartate; Benzoate; Cys Gly; Choline; Choline sulfate; Chorismate; Citrate; Chloramphenicol; CO2; Carbon monoxide; Coenzyme A; L-Cysteine; Cytidine; Deoxycytidine; Doxorubicin; Deoxyribose; Flavin adenine dinucleotide oxidized; Formaldehyde; Fe(III)dicitrate; Ferrypyoverdine P putida KT2440 specific; D-Fructose; Fusidic acid; D-Galactose; Galactitol; D-Glucosamine; Glycolaldehyde; D-Glucose; L-Glutamine; L-Glutamate; Beta-1,3/1,4-glucan (Barley, n=6, Glc beta1->3,4 Glc); Gly asn L; Gly asp L; Glycine; Gly glu L; Gly pro L C7H12N2O3; Glycine betaine; Glycerol 3-phosphate; Guanosine; L-Histidine; Hypoxanthine; L-Isoleucine; Indole; Myo-Inositol; Isobutyric acid; L-Leucine; L-Lysine; M-Xylene; Maltose; Maltotriose; D-Mannose; Methanol; Met L ala L C8H16N2O3S; D-Methionine; L-Methionine; D-Mannitol; Nicotinamide; Novobiocin; O2; P-methyltoluene; L-Phenylalanine; Propanoyl phosphate; L-Proline; Putrescine; Pyoverdine P putida specific; Quinate; Raffinose; D-Ribose; L-Rhamnose; D-Sorbitol; L-Serine; Spermidine; Staphyloferrin A; Succinate; Sucrose; Thiamin; L-Threonine; Thymine; Thymidine; Trimethylamine; Toluene; Trehalose; L-Tryptophan; Tetracycline; L-Tyrosine; Undecaprenyl diphosphate; Undecaprenyl phosphate; Urea; Uridine; L-Valine; Xanthine; D-Xylose; D-Galacturonate; GLCN; L-Arabinose; Glycerol; Coniferol; Formate; Ornithine; Acetate; Pyruvate; Methanamine; CELB; Oxalate; Xylan.

Boundary reactions, extracellular space, both ways: Calcium; Chloride; Co2+; Copper; Fe2+; Iron (Fe3+); Hydrogen; H2O; Hydrogen sulfide; H+; Potassium; Magnesium; Manganese; Nitrogen; Sodium; Ammonium; Nitric oxide; Phosphate; Sulfur; Sulfite; Sulfate; Thiosulfate; Trithionate; Zinc.

Boundary reactions, cytosol, leaves the system: 4-Hydroxy-benzyl alcohol; 5'-deoxyribose; Glycolaldehyde.